TRUNC_100 (petemeng/metagenomics-best-practices): 3,8-divinyl-chlorophyllide a biosynthesis I (aerobic, light-dependent)
Organism: an organism or community that the file does not name
7 reactions and 2 genes.

reaction | equation | compartment | EC | gene rule | PMID
rxn02288_c0: Uroporphyrinogen-III carboxy-lyase | 4 H+ + UroporphyrinogenIII → 4 CO2 + CoproporphyrinogenIII | cytosol | 4.1.1.37 | TRUNC_100__k141_23338_47 | -
rxn02303_c0: Coproporphyrinogen:oxygen oxidoreductase(decarboxylating) | 2 H+ + O2 + CoproporphyrinogenIII → 2 CO2 + 2 H2O + ProtoporphyrinogenIX | cytosol | 1.3.3.3 | TRUNC_100__k141_32645_5 | -
rxn02304_c0: Protoporphyrinogen-IX:oxygen oxidoreductase | 3 O2 + 2 ProtoporphyrinogenIX → 6 H2O + 2 Protoporphyrin | cytosol | 1.3.3.4 | - | -
rxn09179_c0: protoporphyrinogen oxidase (aerobic) | 1.5 O2 + ProtoporphyrinogenIX → 3 H2O + Protoporphyrin | cytosol | 1.3.3.4 | - | -
rxn09180_c0: protoporphyrinogen oxidase (anaerobic) | 3 Fumarate + ProtoporphyrinogenIX → Protoporphyrin + 3 Succinate | cytosol | 1.3.3.4 | - | -
rxn12220_c0: coproporphyrinogen oxidase | 2 H+ + 2 O2 + CoproporphyrinogenIII → 2 CO2 + 2 H2O2 + ProtoporphyrinogenIX | cytosol | 1.3.3.3 | TRUNC_100__k141_32645_5 | -
rxn03384_c0: Uroporphyrinogen I carboxy-lyase | 4 H+ + UroporphyrinogenI → 4 CO2 + CoproporphyrinogenI | cytosol | 4.1.1.37 | TRUNC_100__k141_23338_47 | -